ecoli (jotech/gapseq): partial TCA cycle (obligate autotrophs)
Organism: an organism or community that the file does not name
28 reactions and 20 genes.

1. phosphate:oxaloacetate carboxy-lyase (adding phosphate;phosphoenolpyruvate-forming), EC 4.1.1.31
   H2O + CO2 + Phosphoenolpyruvate → Phosphate + H+ + Oxaloacetate  (cytosol)
   Genes: NP_418391.1

2. acetyl-CoA:oxaloacetate C-acetyltransferase (thioester-hydrolysing), EC 2.3.3.3, 2.3.3.16, 2.3.3.1
   H2O + Acetyl-CoA + Oxaloacetate → H+ + CoA + Citrate  (cytosol)
   Genes: NP_414867.1 or NP_415248.1

3. citrate hydroxymutase, EC 4.2.1.3
   Citrate ⇌ Isocitrate  (cytosol)
   Genes: NP_414660.1 or NP_414868.1 or NP_415292.2 or NP_415792.1

4. Isocitrate:NADP+ oxidoreductase (decarboxylating), EC 1.1.1.42
   NADP + Isocitrate → CO2 + NADPH + 2-Oxoglutarate  (cytosol)
   Genes: NP_415654.1

5. Isocitrate:NADP+ oxidoreductase (decarboxylating), EC 1.1.1.42
   NADP + Isocitrate ⇌ H+ + NADPH + Oxalosuccinate  (cytosol)
   Genes: NP_415654.1

6. oxalosuccinate carboxy-lyase (2-oxoglutarate-forming), EC 1.1.1.42
   H+ + Oxalosuccinate → CO2 + 2-Oxoglutarate  (cytosol)
   Genes: NP_415654.1

7. Isocitrate:NADP+ oxidoreductase, EC 1.1.1.42
   NADP + D-threo-Isocitric acid ⇌ H+ + NADPH + Oxalosuccinate  (cytosol)
   Genes: NP_415654.1

8. Isocitrate:NADP+ oxidoreductase, EC 1.1.1.42
   NADP + D-erythro-Isocitric acid ⇌ H+ + NADPH + Oxalosuccinate  (cytosol)
   Genes: NP_415654.1

9. isocitrate hydro-lyase (cis-aconitate-forming), EC 4.2.1.3
   Isocitrate ⇌ H2O + cis-Aconitate  (cytosol)
   Genes: NP_414660.1 or NP_414868.1 or NP_415292.2 or NP_415792.1

10. citrate hydro-lyase (cis-aconitate-forming), EC 4.2.1.3
   Citrate ⇌ H2O + cis-Aconitate  (cytosol)
   Genes: NP_414660.1 or NP_414868.1 or NP_415292.2 or NP_415792.1

11. isocitrate hydro-lyase (cis-aconitate-forming), EC 4.2.1.3
   D-threo-Isocitric acid ⇌ H2O + cis-Aconitate  (cytosol)
   Genes: NP_414660.1 or NP_414868.1 or NP_415292.2 or NP_415792.1

12. isocitrate hydro-lyase (cis-aconitate-forming), EC 4.2.1.3
   D-erythro-Isocitric acid ⇌ H2O + cis-Aconitate  (cytosol)
   Genes: NP_414660.1 or NP_414868.1 or NP_415292.2 or NP_415792.1

13. citrate hydroxymutase, EC 4.2.1.3
   Citrate ⇌ D-threo-Isocitric acid  (cytosol)
   Genes: NP_414660.1 or NP_414868.1 or NP_415292.2 or NP_415792.1

14. Isocitrate:NADP+ oxidoreductase (decarboxylating), EC 1.1.1.42
   NADP + D-threo-Isocitric acid → CO2 + NADPH + 2-Oxoglutarate  (cytosol)
   Genes: NP_415654.1

15. citrate hydroxymutase, EC 4.2.1.3
   Citrate ⇌ D-erythro-Isocitric acid  (cytosol)
   Genes: NP_414660.1 or NP_414868.1 or NP_415292.2 or NP_415792.1

16. Isocitrate:NADP+ oxidoreductase (decarboxylating), EC 1.1.1.42
   NADP + D-erythro-Isocitric acid → CO2 + NADPH + 2-Oxoglutarate  (cytosol)
   Genes: NP_415654.1

17. (S)-Malate:oxygen oxidoreductase, EC 1.1.5.4
   O2 + L-Malate → H2O2 + Oxaloacetate  (cytosol)
   Genes: NP_416714.1

18. (S)-malate hydro-lyase (fumarate-forming), EC 4.2.1.2
   L-Malate ⇌ H2O + Fumarate  (cytosol)
   Genes: NP_416128.1 or NP_416129.1 or NP_417404.1 or NP_418546.1 or NP_418562.4

19. fumarate reductase, EC 1.3.5.1
   Fumarate + Menaquinol 8 → Succinate + Menaquinone 8  (cytosol)
   Genes: (NP_415251.1 or NP_417069.1 or NP_418577.1 or NP_418578.1) and NP_418575.1 and NP_418576.1

20. fumarate reductase complex (i.e. FRD, involved in anaerobic respiration, repressed in aerobic respiration), EC 1.3.5.1
   Succinate + Ubiquinone-8 → Fumarate + Ubiquinol-8  (cytosol)
   Genes: (NP_415251.1 or NP_417069.1 or NP_418577.1 or NP_418578.1) and NP_418575.1 and NP_418576.1

21. fumarate reductase, EC 1.3.5.1
   Fumarate + 2-Demethylmenaquinol 8 → Succinate + 2-Demethylmenaquinone 8  (cytosol)
   Genes: (NP_415251.1 or NP_417069.1 or NP_418577.1 or NP_418578.1) and NP_418575.1 and NP_418576.1

22. Succinic dehydrogenase, EC 1.3.5.1
   Succinate + Ubiquinone-6 → Fumarate + Ubiquinol-6  (cytosol)
   Genes: (NP_415251.1 or NP_417069.1 or NP_418577.1 or NP_418578.1) and NP_418575.1 and NP_418576.1

23. fumarate reductase, EC 1.3.5.1
   Fumarate + Menaquinol6 → Succinate + Menaquinone6  (cytosol)
   Genes: (NP_415251.1 or NP_417069.1 or NP_418577.1 or NP_418578.1) and NP_418575.1 and NP_418576.1

24. succinate dehydrogenase (menaquinol 7:0 proton), EC 1.3.5.1
   Fumarate [cytosol] + mql7 [extracellular space] ⇌ Succinate [cytosol] + Menaquinone 7 [extracellular space]
   Genes: (NP_415251.1 or NP_417069.1 or NP_418577.1 or NP_418578.1) and NP_418575.1 and NP_418576.1

25. MDH4, EC 1.1.5.4
   L-Malate + Menaquinone6 → Oxaloacetate + Menaquinol6  (cytosol)
   Genes: NP_416714.1

26. succinate dehydrogenase (methylmenaquinol 7: 0proton), EC 1.3.5.1
   Fumarate [cytosol] + methymenaquinol 7 [extracellular space] → Succinate [cytosol] + methylmenaquinone 7 [extracellular space]
   Genes: (NP_415251.1 or NP_417069.1 or NP_418577.1 or NP_418578.1) and NP_418575.1 and NP_418576.1

27. Malate dehydrogenase (menaquinone 8 as acceptor), EC 1.1.5.4
   L-Malate + Menaquinone 8 → Oxaloacetate + Menaquinol 8  (cytosol)
   Genes: NP_416714.1

28. FAD-dependent malate dehydrogenase, EC 1.1.5.4
   L-Malate + Ubiquinone-8 → Oxaloacetate + Ubiquinol-8  (cytosol)
   Genes: NP_416714.1

Genes: NP_415654.1, NP_418391.1, NP_414867.1, NP_415248.1, NP_416714.1, NP_416128.1, NP_416129.1, NP_417404.1, NP_418546.1, NP_418562.4, NP_414660.1, NP_414868.1, NP_415292.2, NP_415792.1, NP_415251.1, NP_417069.1, NP_418577.1, NP_418578.1, NP_418575.1, NP_418576.1